SRR9220105.asm1 (Gibbons-Lab/2021_microbiome_course_data): Methionine Metabolism
Organism: an organism or community that the file does not name
32 reactions and 30 genes.
The model file names no subsystems; reactions are grouped by the subsystem or pathway that their identifiers have in BiGG, VMH, KEGG or MetaCyc, so a group may be only a fragment of its pathway.

1. Acireductone dioxygenase (ARD_1), EC 1.13.11.54
   1,2-Dihydroxy-5-(methylthio)pent-1-en-3-one + O2 → 4-Methylthio-2-oxobutanoate + Formate + H+  (cytosol)

2. Methionine transaminase (ARAT), EC 2.6.1.5, 2.6.1.57
   4-Methylthio-2-oxobutanoate + L-Glutamate ⇌ 2-Oxoglutarate + H+ + L-Methionine  (cytosol)
   Genes: k141_276_228 or k141_81_50

3. Methionine adenosyltransferase (METAT), EC 2.5.1.6
   ATP + H2O + L-Methionine → S-Adenosyl-L-methionine + Phosphate + Diphosphate  (cytosol)
   Genes: k141_111_29 or k141_420_46 or (k141_111_29 and k141_528_10) or (k141_420_46 and k141_528_10)

4. Cytosine 5 methyltransferase (CYTOM), EC 2.1.1.37
   S-Adenosyl-L-methionine + Cytosine ⇌ 5-Methylcytosine + S-Adenosyl-L-homocysteine + H+  (cytosol)
   Genes: k141_278_262

5. S-adenosylhomocysteine nucleosidase (AHCYSNS), EC 3.2.2.9
   S-Adenosyl-L-homocysteine + H2O → Adenine + S-Ribosyl-L-homocysteine  (cytosol)
   Genes: k141_250_33 or k141_250_34

6. S-ribosylhomocysteine cleavage enzyme (RHCCE), EC 4.4.1.21
   S-Ribosyl-L-homocysteine → 4,5-dihydroxy-2,3-pentanedione + L-Homocysteine  (cytosol)
   Genes: k141_398_135

7. Autoinducer-2 kinase (AI2K)
   ATP + 4,5-dihydroxy-2,3-pentanedione → ADP + (4S)-4-hydroxy-5-phosphonooxypentane-2,3-dione + H+  (cytosol)
   Genes: k141_301_170

8. Phospho-AI-2 isomerase (PAI2I)
   (4S)-4-hydroxy-5-phosphonooxypentane-2,3-dione → 3-hydroxy-5-phosphonooxypentane-2,4-dione  (cytosol)
   Genes: k141_301_163

9. 3-hydroxy-2,4-pentadione 5-phosphate thiolase (PAI2T)
   CoA + 3-hydroxy-5-phosphonooxypentane-2,4-dione → Acetyl-CoA + Dihydroxyacetone phosphate  (cytosol)
   Genes: k141_301_164

10. Homoserine O trans acetylase (HSERTA), EC 2.3.1.31
   Acetyl-CoA + L-Homoserine → O Acetyl L homoserine + CoA  (cytosol)
   Genes: k141_156_4 or k141_420_126

11. O acetylhomoserine  thiol  lyase (AHSERL), EC 2.5.1.49
   O Acetyl L homoserine + Methanethiol → Acetate + H+ + L-Methionine  (cytosol)
   Genes: k141_399_170

12. Metb1 (rev) (METB1), EC 2.5.1.48
   O Acetyl L homoserine + L-Cysteine ⇌ Acetate + L-Cystathionine + H+  (cytosol)
   Genes: k141_31_3 or k141_459_90

13. Cystathionine g lyase (CYSTGL), EC 4.4.1.1
   L-Cystathionine + H2O → 2-Oxobutanoate + L-Cysteine + Ammonium  (cytosol)
   Genes: k141_420_126 or k141_459_90

14. O-succinylhomoserine lyase (L-cysteine) (SHSL1), EC 2.5.1.48
   L-Cysteine + O-Succinyl-L-homoserine → L-Cystathionine + H+ + Succinate  (cytosol)
   Genes: k141_31_3 or k141_459_90

15. Cystathionine b-lyase (CYSTL), EC 4.4.1.8
   L-Cystathionine + H2O → L-Homocysteine + Ammonium + Pyruvate  (cytosol)
   Genes: k141_280_4 or k141_301_86 or k141_31_3 or k141_420_126 or k141_459_90

16. Adenosylhomocysteinase (AHCi), EC 3.3.1.1
   S-Adenosyl-L-homocysteine + H2O ⇌ Adenosine + L-Homocysteine  (cytosol)
   Genes: k141_250_34

17. Cystathionine beta synthase (CYSTS), EC 4.2.1.22
   L-Homocysteine + L-Serine → L-Cystathionine + H2O  (cytosol)
   Genes: k141_399_170

18. Homocysteine S-methyltransferase (HCYSMT), EC 2.1.1.10
   S-Adenosyl-L-methionine + L-Homocysteine → S-Adenosyl-L-homocysteine + H+ + L-Methionine  (cytosol)
   Genes: k141_250_109 or k141_276_295

19. Methionine g lyase (METGL), EC 4.4.1.11
   H2O + L-Methionine → 2-Oxobutanoate + Methanethiol + Ammonium  (cytosol)
   Genes: k141_31_3 or k141_459_90

20. MS_1
   L-Homocysteine + 5 Methyltetrahydropteroyltri L glutamate C25H36N8O12 ⇌ Tetrahydropteroyltri L glutamate C24H34N8O12 + L-Methionine  (cytosol)
   Genes: k141_399_37

21. Homocysteine Methyltransferase (HCYSMT2), EC 2.1.1.10
   L-Homocysteine + S-Methyl-L-methionine → H+ + 2 L-Methionine  (cytosol)

22. Methionine synthase (METS), EC 2.1.1.13
   5-Methyltetrahydrofolate + L-Homocysteine → H+ + L-Methionine + 5,6,7,8-Tetrahydrofolate  (cytosol)
   Genes: k141_276_295 or k141_335_20 or (k141_276_295 and k141_335_20)

23. 5 methyltetrahydropteroyltriglutamate homocysteine S methyltransferase (MHPGLUT), EC 2.1.1.14
   L-Homocysteine + 5 Methyltetrahydropteroyltri L glutamate C25H36N8O12 → Tetrahydropteroyltri L glutamate C24H34N8O12 + L-Methionine  (cytosol)
   Genes: k141_335_20

24. O succinylhomoserine lyase  H2S (SHSL2), EC 2.5.1.-, 2.5.1.48
   Hydrogen sulfide + O-Succinyl-L-homoserine ⇌ L-Homocysteine + Succinate + H+  (cytosol)
   Genes: k141_31_3 or k141_459_90

25. O-succinylhomoserine lyase (H2S) (SHSL2r), EC 2.5.1.-, 2.5.1.48
   Hydrogen sulfide + O-Succinyl-L-homoserine ⇌ H+ + L-Homocysteine + Succinate  (cytosol)
   Genes: k141_31_3 or k141_420_126 or k141_459_90

26. O acetylhomoserine  thiol  lyase (AHSERL2), EC 2.5.1.49
   O Acetyl L homoserine + Hydrogen sulfide → Acetate + H+ + L-Homocysteine  (cytosol)
   Genes: k141_420_126 or k141_459_90

27. 4,5-dihydroxy-2,3-pentanedione cyclization (spontaneous) (DHPTDCs2)
   4,5-dihydroxy-2,3-pentanedione → (2R,4S)-2-methyl-2,4-dihydroxydihydrofuran-3-one  (cytosol)
   Genes: none (spontaneous)

28. (2R,4S)-2-methyl-2,3,3,4-tetrahydroxytetrahydrofuran synthesis (spontaneous) (MTHTHFSs)
   H2O + (2R,4S)-2-methyl-2,4-dihydroxydihydrofuran-3-one → (2R,4S)-2-methyl-2,3,3,4-tetrahydroxytetrahydrofuran  (cytosol)
   Genes: none (spontaneous)

29. Homoserine O-succinyltransferase (HSST), EC 2.3.1.46
   L-Homoserine + Succinyl-CoA → CoA + O-Succinyl-L-homoserine  (cytosol)
   Genes: k141_156_4

30. O succinylhomoserine lyase  elimination   reversible (SHSL4r), EC 2.5.1.48, 4.2.99.9
   H2O + O-Succinyl-L-homoserine → 2-Oxobutanoate + H+ + Ammonium + Succinate  (cytosol)
   Genes: k141_31_3 or k141_459_90

31. L-methionine-S-oxide reductase (METSOXR1), EC 1.8.4.13, 1.8.4.14
   L-Methionine Sulfoxide + Reduced thioredoxin → H2O + L-Methionine + Oxidized thioredoxin  (cytosol)
   Genes: k141_276_43 or (k141_276_43 and k141_335_68) or (k141_276_43 and k141_399_6) or (k141_276_43 and k141_77_5) or (k141_278_128 and k141_335_68) or (k141_278_128 and k141_399_6) or (k141_278_128 and k141_77_5) or (k141_335_68 and k141_395_8) or (k141_395_8 and k141_399_6)

32. L-methionine-R-sulfoxide reductase (METSOXR2), EC 1.8.4.14
   L-methionine-R-sulfoxide + Reduced thioredoxin → H2O + L-Methionine + Oxidized thioredoxin  (cytosol)
   Genes: k141_276_43 or k141_278_75 or k141_335_68 or k141_399_6 or (k141_276_43 and k141_335_68) or (k141_276_43 and k141_399_6) or (k141_276_43 and k141_77_5) or (k141_278_128 and k141_335_68) or (k141_278_128 and k141_399_6) or (k141_278_128 and k141_77_5) or (k141_278_75 and k141_335_68) or (k141_278_75 and k141_399_6)

Genes: k141_250_33, k141_250_34, k141_399_170, k141_420_126, k141_459_90, k141_301_170, k141_276_228, k141_81_50, k141_280_4, k141_301_86, k141_31_3, k141_278_262, k141_250_109, k141_276_295, k141_156_4, k141_111_29, k141_420_46, k141_528_10, k141_335_20, k141_276_43, k141_335_68, k141_399_6, k141_77_5, k141_278_128, k141_395_8, k141_278_75, k141_399_37, k141_301_163, k141_301_164, k141_398_135